De Novo Triacylglycerol Biosynthesis TG(i-19:0/i-24:0/i-22:0) (SMP0039835, PW040739)

Organism: Homo sapiens
Category: Metabolic

Description:
A triglyceride (TG, triacylglycerol, TAG, or triacylglyceride) is an ester derived from glycerol and three fatty acids. Triglycerides are the main constituents of body fat in humans and other animals, as well as vegetable fat. They are also present in the blood to enable the bidirectional transference of adipose fat and blood glucose from the liver, and are a major component of human skin oils. (Wikipedia) De novo biosynthesis of triglycerides is also known as the phosphatidic acid pathway, and it is mainly associated with the liver and adipose tissue. All membrane-localized enzymes are coloured dark green in the image. First, dihydroxyacetone phosphate (or glycerone phosphate) from glycolysis is used by the cytosolic enzyme glycerol-3-phosphate dehydrogenase [NAD(+)] to synthesize sn-glycerol 3-phosphate. Second, the mitochondrial outer membrane enzyme glycerol-3-phosphate acyltransferase esterifies an acyl-group to the sn-1 position of sn-glycerol 3-phosphate to form 1-acyl-sn-glycerol 3-phosphate (lysophosphatidic acid or LPA). The next three steps are localized to the endoplasmic reticulum membrane. The enzyme 1-acyl-sn-glycerol-3-phosphate acyltransferase converts LPA into phosphatidic acid (1,2-diacyl-sn-glycerol 3-phosphate) by esterifying an acyl-group to the sn-2 position of the glycerol backbone. Next, magnesium-dependent phosphatidate phosphatase catalyzes the conversion of phosphatidic acid into diacylglycerol. Last, the enzyme diacylglycerol O-acyltransferase synthesizes triacylglycerol from diacylglycerol and a fatty acyl-CoA.

Reactions and transport:
1. NADH + Dihydroxyacetone phosphate + Hydrogen Ion => NAD + Glycerol 3-phosphate; enzyme: Glycerol-3-phosphate dehydrogenase [NAD(+)], cytoplasmic (GPD1)
2. Isononadecanoyl-CoA + Glycerol 3-phosphate => Coenzyme A + LPA(i-19:0/0:0); enzyme: Glycerol-3-phosphate acyltransferase 1, mitochondrial (GPAM)
3. Isotetracosanoyl-CoA + LPA(i-19:0/0:0) => Coenzyme A + PA(i-19:0/i-24:0); enzyme: 1-acyl-sn-glycerol-3-phosphate acyltransferase alpha (AGPAT1)
4. Water + PA(i-19:0/i-24:0) => DG(i-19:0/i-24:0/0:0) + Phosphate; enzyme: Phosphatidate phosphatase LPIN1 (LPIN1)
5. DG(i-19:0/i-24:0/0:0) + Isodocosanoyl-CoA => Coenzyme A + TG(i-19:0/i-24:0/i-22:0); enzyme: Diacylglycerol O-acyltransferase 1 (DGAT1)

Linked pathways:
Glycolysis via Dihydroxyacetone phosphate

Proteins:
Glycerol-3-phosphate acyltransferase 1, mitochondrial (GPAM, Q9HCL2); Glycerol-3-phosphate dehydrogenase [NAD(+)], cytoplasmic (GPD1, P21695); 1-acyl-sn-glycerol-3-phosphate acyltransferase alpha (AGPAT1, Q99943); Diacylglycerol O-acyltransferase 1 (DGAT1, O75907); Phosphatidate phosphatase LPIN1 (LPIN1, Q14693)

Metabolites:
Coenzyme A; DG(i-19:0/i-24:0/0:0); Dihydroxyacetone phosphate; Glycerol 3-phosphate; Hydrogen Ion; Isodocosanoyl-CoA; Isononadecanoyl-CoA; Isotetracosanoyl-CoA; LPA(i-19:0/0:0); NAD; NADH; PA(i-19:0/i-24:0); Phosphate; TG(i-19:0/i-24:0/i-22:0); Water

References:
PMID 18238778, PMID 21873652, PMID 16214399, PMID 8944226, PMID 24549054, PMID 7772607, PMID 14702039, PMID 17974005